One subsystem of Path2Models BMID000000142814, a genome-scale metabolic model of Escherichia coli APEC O78: 6 reactions and 10 genes.
The model assigns no subsystems; reactions are grouped by the KEGG pathway of their KEGG reaction, so a group may be only a fragment of its pathway. Arrows are two-way because the pipeline did not curate directions.

1. (S)-3-Hydroxybutanoyl-CoA hydro-lyase, EC 4.2.1.-, 4.2.1.116, 4.2.1.17, 4.2.1.55
   H2O + crotonoyl-CoA(4-) ⇌ (S)-3-hydroxybutanoyl-CoA(4-)  (intracellular)
   Genes: APECO78_10700 or APECO78_15520 or APECO78_23050

2. (S)-3-Hydroxybutanoyl-CoA:NAD+ oxidoreductase, EC 1.1.1.157, 1.1.1.211, 1.1.1.35
   H(+) + NADH(2-) + acetoacetyl-CoA(4-) ⇌ (S)-3-hydroxybutanoyl-CoA(4-) + NAD(+)  (intracellular)
   Genes: APECO78_15520 or APECO78_23050 or APECO78_10710

3. 2-oxoadipate dehydrogenase complex, EC 1.2.1.52, 1.2.4.2, 1.8.1.4, 2.3.1.61
   CoA + 2-oxoadipate(2-) + NAD(+) ⇌ NADH(2-) + CO(2) + glutaryl-CoA(5-)  (intracellular)
   Genes: APECO78_07155

4. Acetyl-CoA:acetyl-CoA C-acetyltransferase, EC 2.3.1.16, 2.3.1.9
   CoA + acetoacetyl-CoA(4-) ⇌ 2 acetyl-CoA(4-)  (intracellular)
   Genes: APECO78_14955 or APECO78_17830

5. R02670, EC 1.11.1.21, 1.11.1.6
   2 H(+) + 2 hydrogen peroxide + 2 superoxide + Cinnavalininate ⇌ 2 3-hydroxyanthranilate + 4 dioxygen  (intracellular)
   Genes: APECO78_12490 or APECO78_00500

6. L-tryptophan indole-lyase (deaminating; pyruvate-forming), EC 4.1.99.1
   H2O + L-tryptophan zwitterion ⇌ NH4(+) + pyruvate + indole  (intracellular)
   Genes: APECO78_22410

Genes: APECO78_15520, APECO78_23050, APECO78_10710, APECO78_10700, APECO78_14955, APECO78_17830, APECO78_12490, APECO78_00500, APECO78_07155, APECO78_22410

Subsystem: Tryptophan metabolism